Pathway: DNA replication - Microbacterium sp. BDGP8
KEGG pathway mibd03030
Organism: Microbacterium sp. BDGP8 (Prokaryotes > Bacteria > Actinomycetota > Microbacterium)
Projected from a reference pathway through KEGG orthologs, so not all of it need apply to this organism.
Only part of this genome's gene assignments is listed here.
Class: Genetic Information Processing > Replication and repair

Genes:
- ligA (P6897_07835): DNA ligase (NAD+) [K01972; EC 6.5.1.2]
- dnaG (P6897_06490): DNA primase [K02316; EC 2.7.7.101]
- polA (P6897_08580): DNA polymerase I [K02335; EC 2.7.7.7]
- dnaE (P6897_06090): DNA polymerase III subunit alpha [K02337; EC 2.7.7.7]
- dnaN (P6897_00010): DNA polymerase III subunit beta [K02338; EC 2.7.7.7]
